Folate Metabolism in an organism or community that the file does not name
Subsystem of iVM679 (opencobra/m_model_collection), a genome-scale metabolic model of an organism or community that the file does not name. It holds 10 reactions.
The model file names no subsystems; reactions are grouped by the subsystem or pathway that their identifiers have in BiGG, VMH, KEGG or MetaCyc, so a group may be only a fragment of its pathway.

1. 2-amino-4-hydroxy-6-hydroxymethyldihydropteridine diphosphokinase (HPPK)
   atp + 2ahhmp => 2ahhmd + h + amp  (cytoplasm)

2. dihydropteroate synthase (FOLD3), EC 2.5.1.15
   2ahhmd + 4abz => ppi + dhpt  (cytoplasm)

3. 5,10-methylenetetrahydrofolate reductase (NADH) (MTHFR2), EC 1.5.1.20
   mlthf + 2 h + nadh => 5mthf + nad  (cytoplasm)

4. methylenetetrahydrofolate dehydrogenase (NADP) (MTHFD), EC 1.5.1.5
   mlthf + nadp <=> nadph + methf  (cytoplasm)

5. methenyltetrahydrofolate cyclohydrolase (MTHFC), EC 1.5.1.15, 3.5.4.9
   h2o + methf <=> h + 10fthf  (cytoplasm)

6. formyltetrahydrofolate deformylase (FTHFD), EC 3.5.1.10
   h2o + 10fthf => h + for + thf  (cytoplasm)

7. formate-tetrahydrofolate ligase (FTHFLi), EC 6.3.4.3
   atp + for + thf => pi + adp + 10fthf  (cytoplasm)

8. Tetrahydrofolate:L-glutamate gamma-ligase (ADP-forming) (THFGLUS), EC 6.3.2.17
   glu-L + atp + thf <=> pi + thfglu + h + adp  (cytoplasm)

9. alkaline phosphatase (Dihydroneopterin) (AKP1), EC 3.1.3.1
   3 h2o + ahdt => 3 pi + 2 h + dhnpt  (cytoplasm)

10. 5-formethyltetrahydrofolate cyclo-ligase (FTHFCL), EC 6.3.3.2
   atp + 5fthf => pi + methf + adp  (cytoplasm)